One subsystem of 28141.1048 (emmamglass/ProbioticsAndWomensHealth), a genome-scale metabolic model of Cronobacter sakazakii: 21 reactions and 27 genes.
The model file names no subsystems; reactions are grouped by the subsystem or pathway that their identifiers have in BiGG, VMH, KEGG or MetaCyc, so a group may be only a fragment of its pathway.
Identifiers like csj:CSK29544_03586 are KEGG genes, often of other species, which seem to stand in for this genome's matching genes.

1. chitobiose N-acetylglucosaminohydrolase, EC 3.2.1.52
   Chitobiose + H2O <-> 2 N-Acetyl-beta-D-glucosamine  (cytosol)
   Genes: csj:CSK29544_03586 or csj:CSK29544_03951 or aaxa:NCTC10138_00181 or abra:BN85314460

2. Atp:N-Acetyl-D-Glucosamine 6-Phosphotransferase, EC 2.7.1.59
   ATP + N-Acetyl-beta-D-glucosamine <-> ADP + H+ + N-Acetyl-D-glucosamine 6-phosphate  (cytosol)
   Genes: csj:CSK29544_03572

3. N-Acetyl-D-glucosamine-6-phosphate amidohydrolase, EC 3.5.1.25
   N-Acetyl-D-glucosamine 6-phosphate + H2O <-> D-Glucosamine phosphate + Acetate  (cytosol)
   Genes: csj:CSK29544_03958

4. Phosphoglucosamine Mutase, EC 5.4.2.10
   D-Glucosamine phosphate <-> D-Glucosamine1-phosphate  (cytosol)
   Genes: esa:ESA_03567

5. Glucosamine-1-Phosphate N-Acetyltransferase, EC 2.3.1.157
   D-Glucosamine1-phosphate + Acetyl-CoA -> CoA + H+ + N-Acetyl-D-glucosamine1-phosphate  (cytosol)
   Genes: csj:CSK29544_00937 or mbs:MRBBS_3861

6. Udp-N-Acetylglucosamine Diphosphorylase, EC 2.7.7.23
   UTP + N-Acetyl-D-glucosamine1-phosphate <-> PPi + UDP-N-acetylglucosamine  (cytosol)
   Genes: csj:CSK29544_00937 or mbs:MRBBS_3861

7. Phosphoenolpyruvate:Udp-N-Acetyl-D-Glucosamine 1-Carboxyvinyl-Transferase, EC 2.5.1.7
   UDP-N-acetylglucosamine + Phosphoenolpyruvate -> UDP-N-acetylglucosamine enolpyruvate + Phosphate  (cytosol)
   Genes: mpli:E1742_16830 or esa:ESA_03582 or scb:SCAB_21131

8. UDP-N-acetylmuramate:NADP+ oxidoreductase, EC 1.1.1.158, 1.3.1.98
   UDP-MurNAc + NADP <-> UDP-N-acetylglucosamine enolpyruvate + NADPH + H+  (cytosol)
   Genes: csj:CSK29544_00670

9. UDP-N-acetylmuramate:NADP+ oxidoreductase, EC 1.1.1.158, 1.3.1.98
   UDP-MurNAc + NAD <-> NADH + H+ + UDP-N-acetylglucosamine enolpyruvate  (cytosol)
   Genes: csj:CSK29544_00670

10. UDP-N-acetyl-D-glucosamine 2-epimerase, EC 5.1.3.14
   UDP-N-acetylglucosamine <-> UDP-N-acetyl-D-mannosamine  (cytosol)
   Genes: csz:CSSP291_17460

11. UDP-N-acetyl-D-mannosamine:NAD+ 1-oxidoreductase, EC 1.1.1.-, 1.1.1.336
   UDP-N-acetyl-D-mannosamine + H2O + 2 NAD <-> UDP-N-acetyl-D-mannosaminouronate + 2 NADH + 3 H+  (cytosol)
   Genes: esa:ESA_03771

12. D-Glucosamine-6-Phosphate Aminohydrolase (Ketol Isomerizing), EC 3.5.99.6
   H2O + D-Glucosamine phosphate <-> NH3 + 6-O-phosphonato-beta-D-fructofuranose  (cytosol)
   Genes: esa:ESA_02661

13. N-Acetyl-D-glucosamine 6-phosphate 2-epimerase, EC 5.1.3.9
   N-Acetyl-D-glucosamine 6-phosphate <-> N-Acetylmannosamine 6-phosphate  (cytosol)
   Genes: csj:CSK29544_01776 or len:LEP3755_23670

14. ATP:N-acyl-D-mannosamine 6-phosphotransferase, EC 2.7.1.60
   ATP + N-Acetyl-D-mannosamine <-> N-Acetylmannosamine 6-phosphate + ADP + H+  (cytosol)
   Genes: csj:CSK29544_00587

15. Protein-N(pai)-phosphohistidine:sugar N(pai)-phosphotransferase, EC 2.7.1.69
   N-Acetyl-beta-D-glucosamine + Protein N-pros-phosphohistidine <-> N-Acetyl-D-glucosamine 6-phosphate + Protein histidine  (cytosol)
   Genes: csj:CSK29544_03956

16. N-Acetylmuramate 6-Phosphate Hydro-Lyase (N-Acetyl-D-Glucosamine 6-Phosphate Forming), EC 4.2.1.126
   2-acetamido-3-O-[(1R)-1-carboxylatoethyl]-2-deoxy-6-O-phosphonato-beta-D-glucopyranose + H2O <-> D-Lactate + N-Acetyl-D-glucosamine 6-phosphate  (cytosol)
   Genes: csj:CSK29544_01909

17. Protein-N(pai)-phosphohistidine:sugar N(pai)-phosphotransferase, EC 2.7.1.69
   N-Acetylmuramate + Protein N-pros-phosphohistidine <-> 2-acetamido-3-O-[(1R)-1-carboxylatoethyl]-2-deoxy-6-O-phosphonato-beta-D-glucopyranose + Protein histidine  (cytosol)
   Genes: emx:FKV68_23350 or esa:ESA_00828

18. N-Acetylneuraminate pyruvate-lyase (N-acetyl-D-mannosamine-forming), EC 4.1.3.3
   5-acetamido-3,5-dideoxy-D-glycero-beta-D-galacto-non-2-ulopyranosonate <-> N-Acetyl-D-mannosamine + Pyruvate  (cytosol)
   Genes: csj:CSK29544_00589

19. CDP-4-dehydro-3,6-dideoxy-D-glucose:NAD+ 3-oxydoreductase, EC 1.17.1.1
   CDP-4-dehydro-3,6-dideoxy-D-glucose + H2O + NAD <-> CDP-4-dehydro-6-deoxy-D-glucose + NADH + H+  (cytosol)
   Genes: lhk:LHK_00427 or azr:CJ010_02360

20. CDP-4-dehydro-3,6-dideoxy-D-glucose:NADP+ 3-oxydoreductase, EC 1.17.1.1
   H2O + NADP + CDP-4-dehydro-3,6-dideoxy-D-glucose <-> NADPH + H+ + CDP-4-dehydro-6-deoxy-D-glucose  (cytosol)
   Genes: lhk:LHK_00427 or azr:CJ010_02360

21. rxn07474, EC 2.6.1.87, 2.6.1.92
   UDP-L-Ara4O + L-Glutamate <-> UDP-L-Ara4N + 2-Oxoglutarate  (cytosol)
   Genes: drs:DEHRE_13200

Subsystem: Amino sugar and nucleotide sugar metabolism